Peroxisome - Saccharolobus solfataricus SARC-C
KEGG pathway ssof04146
Organism: Saccharolobus solfataricus SARC-C (Prokaryotes > Archaea > Thermoproteota > Saccharolobus)
The steps and any description are KEGG's general ones. This genome's genes are matched to them by orthology.
Class: Cellular Processes > Transport and catabolism

Genes:
  SULC_0843: AMP-dependent synthetase [K01897; EC 6.2.1.3]
  SULC_1386: long-chain fatty acid--CoA ligase [K01897; EC 6.2.1.3]
  SULC_2392: FAD-binding oxidoreductase [K00803; EC 2.5.1.26]
  mvk (SULC_1399): mevalonate kinase [K00869; EC 2.7.1.36]
  SULC_0001: NADP-dependent isocitrate dehydrogenase [K00031; EC 1.1.1.42]
  SULC_1334: superoxide dismutase [K04564; EC 1.15.1.1]
